# Cardiolipin Biosynthesis CL(22:5(4Z,7Z,10Z,13Z,16Z)/16:1(9Z)/18:0/18:4(6Z,9Z,12Z,15Z)) (SMP0236794)

Organism: Homo sapiens
Category: Metabolite Pathway / Metabolic

## Reactions among these elements
1. Dihydroxyacetone phosphate + NADH => Glycerol 3-phosphate + NAD; enzyme: Glycerol-3-phosphate dehydrogenase [NAD(+)], cytoplasmic (GPD1)
2. Osbondoyl-CoA + Glycerol 3-phosphate => Coenzyme A + LysoPA(22:5(4Z,7Z,10Z,13Z,16Z)/0:0); enzyme: Glycerol-3-phosphate acyltransferase (GPAM)
3. LysoPA(22:5(4Z,7Z,10Z,13Z,16Z)/0:0) + Palmitoleyl-CoA => PA(22:5(4Z,7Z,10Z,13Z,16Z)/16:1(9Z)) + Coenzyme A; enzyme: 1-Acyl-sn-glycerol-3-phosphate acyltransferase epsilon (AGPAT5)
4. Cytidine triphosphate + PA(22:5(4Z,7Z,10Z,13Z,16Z)/16:1(9Z)) => Pyrophosphate + CDP-DG(22:5(4Z,7Z,10Z,13Z,16Z)/16:1(9Z)); enzyme: Phosphatidate cytidylyltransferase 2 (CDS2)
5. CDP-DG(22:5(4Z,7Z,10Z,13Z,16Z)/16:1(9Z)) + Glycerol 3-phosphate => PGP(22:5(4Z,7Z,10Z,13Z,16Z)/16:1(9Z)) + Cytidine monophosphate; enzyme: CDP-diacylglycerol--glycerol-3-phosphate 3-phosphatidyltransferase, mitochondrial (PGS1)

## Proteins
Glycerol-3-phosphate dehydrogenase [NAD(+)], cytoplasmic (GPD1, P21695); 1-Acyl-sn-glycerol-3-phosphate acyltransferase epsilon (AGPAT5, Q9NUQ2); Phosphatidate cytidylyltransferase 2 (CDS2, O95674); CDP-diacylglycerol--glycerol-3-phosphate 3-phosphatidyltransferase, mitochondrial (PGS1, Q32NB8); Phosphatidylglycerophosphatase and protein-tyrosine phosphatase 1 (PTPMT1, Q8WUK0); Cardiolipin synthase (CRLS1, Q9UJA2); Glycerol-3-phosphate acyltransferase

## Genes in the diagram
GPAM

## Metabolites
CDP-DG(22:5(4Z,7Z,10Z,13Z,16Z)/16:1(9Z)); Coenzyme A; Cytidine monophosphate; Cytidine triphosphate; Dihydroxyacetone phosphate; Glycerol 3-phosphate; Hydrogen Ion; LysoPA(22:5(4Z,7Z,10Z,13Z,16Z)/0:0); NAD; NADH; Osbondoyl-CoA; PA(22:5(4Z,7Z,10Z,13Z,16Z)/16:1(9Z)); Palmitoleyl-CoA; PG(16:0/16:0); PGP(22:5(4Z,7Z,10Z,13Z,16Z)/16:1(9Z)); Phosphate; Pyrophosphate; Water

## Summary
Cardiolipin (CL) is an important component of the inner mitochondrial membrane where it constitutes about 20% of the total lipid composition. It is essential for the optimal function of numerous enzymes that are involved in mitochondrial energy metabolism (Wikipedia). Cardiolipin biosynthesis occurs mainly in the mitochondria, but there also exists an alternative synthesis route for CDP-diacylglycerol that takes place in the endoplasmic reticulum. This second route may supplement this pathway. All membrane-localized enzymes are coloured dark green in the image. First, dihydroxyacetone phosphate (or glycerone phosphate) from glycolysis is used by the cytosolic enzyme glycerol-3-phosphate dehydrogenase [NAD(+)] to synthesize sn-glycerol 3-phosphate. Second, the mitochondrial outer membrane enzyme glycerol-3-phosphate acyltransferase esterifies an acyl-group to the sn-1 position of sn-glycerol 3-phosphate to form 1-acyl-sn-glycerol 3-phosphate (lysophosphatidic acid or LPA). Third, the enzyme 1-acyl-sn-glycerol-3-phosphate acyltransferase converts LPA into phosphatidic acid (PA or 1,2-diacyl-sn-glycerol 3-phosphate) by esterifying an acyl-group to the sn-2 position of the glycerol backbone. PA is then transferred to the inner mitochondrial membrane to continue cardiolipin synthesis. Fourth, magnesium-dependent phosphatidate cytidylyltransferase catalyzes the conversion of PA into CDP-diacylglycerol. Fifth, CDP-diacylglycerol--glycerol-3-phosphate 3-phosphatidyltransferase synthesizes phosphatidylglycerophosphate (PGP). Sixth, phosphatidylglycerophosphatase and protein-tyrosine phosphatase dephosphorylates PGP to form phosphatidylglycerol (PG). Last, cardiolipin synthase catalyzes the synthesis of cardiolipin by transferring a phosphatidyl group from a second CDP-diacylglycerol to PG. It requires a divalent metal cation cofactor.

## References
PMID 16678169, PMID 21173190, PMID 22409430, PMID 18238778, PMID 16460752, PMID 24549054, PMID 7772607, PMID 14702039, PMID 17974005